AGORA2 Escherichia coli KTE23: Phenylpropanoid biosynthesis
Organism: Escherichia coli KTE23
4 reactions and 2 genes.

1. Coniferyl aldehyde:NADP oxidoreductase (CALDHOR)
   Coniferaldehyde + Water + Nicotinamide adenine dinucleotide phosphate ⇌ Ferulate + 2 proton + Nicotinamide adenine dinucleotide phosphate - reduced  (cytosol)
   Genes: WP_000173201.1 or WEE_RS14375

2. Coniferyl aldehyde:NAD oxidoreductase (CALDOR)
   Coniferaldehyde + Water + Nicotinamide adenine dinucleotide ⇌ Ferulate + 2 proton + Nicotinamide adenine dinucleotide - reduced  (cytosol)
   Genes: WEE_RS14375 or WP_000173201.1

3. sinapoyl aldehyde:NADP oxidoreductase (SALDOR)
   Water + Nicotinamide adenine dinucleotide phosphate + Sinapaldehyde ⇌ 2 proton + Nicotinamide adenine dinucleotide phosphate - reduced + Sinapate  (cytosol)
   Genes: WP_000173201.1 or WEE_RS14375

4. sinapoyl aldehyde:NAD oxidoreductase (SPLALDOR)
   Water + Nicotinamide adenine dinucleotide + Sinapaldehyde ⇌ 2 proton + Nicotinamide adenine dinucleotide - reduced + Sinapate  (cytosol)
   Genes: WP_000173201.1 or WEE_RS14375